# Biosynthesis of nucleotide sugars - Streptococcus pneumoniae 70585 (serotype 5)
KEGG pathway snm01250
Organism: Streptococcus pneumoniae 70585 (serotype 5) (Prokaryotes > Bacteria > Bacilli > Streptococcus)
The steps and any description are KEGG's general ones. This genome's genes are matched to them by orthology.
Class: Pathway map

UDP-MurNAc biosynthesis, Fru-6P => UDP-MurNAc (module M00995, complete in this genome):
1. D-Fructose 6-phosphate => D-Glucosamine 6-phosphate. L-Glutamine + D-Fructose 6-phosphate <=> L-Glutamate + D-Glucosamine 6-phosphate (R00768, EC 2.6.1.16). Catalysed by glutamine---fructose-6-phosphate transaminase (isomerizing): glmS (SP70585_0326).
2. D-Glucosamine 6-phosphate => alpha-D-Glucosamine 1-phosphate. alpha-D-Glucosamine 1-phosphate <=> D-Glucosamine 6-phosphate (R02060, EC 5.4.2.10). Catalysed by phosphoglucosamine mutase: glmM (SP70585_1601).
3. alpha-D-Glucosamine 1-phosphate => N-Acetyl-alpha-D-glucosamine 1-phosphate. Acetyl-CoA + alpha-D-Glucosamine 1-phosphate <=> CoA + N-Acetyl-alpha-D-glucosamine 1-phosphate (R05332, EC 2.3.1.157). Catalysed by bifunctional UDP-N-acetylglucosamine pyrophosphorylase / glucosamine-1-phosphate N-acetyltransferase: glmU (SP70585_1029).
4. N-Acetyl-alpha-D-glucosamine 1-phosphate => UDP-N-acetyl-alpha-D-glucosamine. UTP + N-Acetyl-alpha-D-glucosamine 1-phosphate <=> Diphosphate + UDP-N-acetyl-alpha-D-glucosamine (R00416, EC 2.7.7.23). Catalysed by bifunctional UDP-N-acetylglucosamine pyrophosphorylase / glucosamine-1-phosphate N-acetyltransferase: glmU.
5. UDP-N-acetyl-alpha-D-glucosamine => UDP-N-acetyl-3-(1-carboxyvinyl)-D-glucosamine. Phosphoenolpyruvate + UDP-N-acetyl-alpha-D-glucosamine <=> UDP-N-acetyl-3-(1-carboxyvinyl)-D-glucosamine + Orthophosphate (R00660, EC 2.5.1.7). Catalysed by UDP-N-acetylglucosamine 1-carboxyvinyltransferase: murA1 (SP70585_1155), murA2 (SP70585_2038).
6. UDP-N-acetyl-3-(1-carboxyvinyl)-D-glucosamine => UDP-N-acetylmuramate. UDP-N-acetylmuramate + NAD+ <=> UDP-N-acetyl-3-(1-carboxyvinyl)-D-glucosamine + NADH + H+ (R03191, EC 1.3.1.98). Catalysed by UDP-N-acetylmuramate dehydrogenase: murB (SP70585_1428). Alternatively: UDP-N-acetylmuramate + NADP+ <=> UDP-N-acetyl-3-(1-carboxyvinyl)-D-glucosamine + NADPH + H+ (R03192, EC 1.3.1.98). Catalysed by UDP-N-acetylmuramate dehydrogenase: murB.

UDP-L-FucNAc biosynthesis, UDP-GlcNAc => UDP-L-FucNAc (module M00923, complete in this genome):
1. UDP-N-acetyl-alpha-D-glucosamine => UDP-2-acetamido-2,6-dideoxy-beta-L-arabino-hexos-4-ulose. UDP-N-acetyl-alpha-D-glucosamine <=> UDP-2-acetamido-2,6-dideoxy-beta-L-arabino-hexos-4-ulose + H2O (R09697, EC 4.2.1.115). Catalysed by UDP-N-acetylglucosamine 4,6-dehydratase: SP70585_0424.
2. UDP-2-acetamido-2,6-dideoxy-beta-L-arabino-hexos-4-ulose <=> UDP-2-acetamido-2,6-dideoxy-beta-L-lyxo-4-hexulose (R12553, EC 1.1.1.367). Catalysed by UDP-2-acetamido-2,6-beta-L-arabino-hexul-4-ose reductase: SP70585_0426.
3. UDP-2-acetamido-2,6-dideoxy-beta-L-lyxo-4-hexulose => UDP-2-acetamido-2,6-dideoxy-beta-L-talose. UDP-2-acetamido-2,6-dideoxy-beta-L-lyxo-4-hexulose + NADPH + H+ <=> UDP-2-acetamido-2,6-dideoxy-beta-L-talose + NADP+ (R12552, EC 1.1.1.367). Catalysed by UDP-2-acetamido-2,6-beta-L-arabino-hexul-4-ose reductase: SP70585_0426.
4. UDP-2-acetamido-2,6-dideoxy-beta-L-talose <=> UDP-N-acetyl-beta-L-fucosamine (R10676, EC 5.1.3.28). Catalysed by UDP-N-acetyl-L-fucosamine synthase: SP70585_0427.

UDP-Glc biosynthesis, Glc => UDP-Glc (module M00549, complete in this genome):
1. alpha-D-Glucose => alpha-D-Glucose 6-phosphate. ATP + alpha-D-Glucose <=> ADP + alpha-D-Glucose 6-phosphate (R01786, EC 2.7.1.2). Catalysed by glucokinase: SP70585_0727.
2. alpha-D-Glucose 6-phosphate => D-Glucose 1-phosphate. D-Glucose 1-phosphate <=> alpha-D-Glucose 6-phosphate (R00959, EC 5.4.2.2). Catalysed by phosphoglucomutase: SP70585_1536.
3. D-Glucose 1-phosphate => UDP-glucose. UTP + D-Glucose 1-phosphate <=> Diphosphate + UDP-glucose (R00289, EC 2.7.7.9). Catalysed by UTP--glucose-1-phosphate uridylyltransferase: galU (SP70585_2198).

UDP-Gal biosynthesis, Gal => UDP-Gal (module M00554, complete in this genome):
1. alpha-D-Galactose => alpha-D-Galactose 1-phosphate. ATP + alpha-D-Galactose <=> ADP + alpha-D-Galactose 1-phosphate (R01092, EC 2.7.1.6). Catalysed by galactokinase: galK (SP70585_1908).
2. alpha-D-Galactose 1-phosphate => UDP-alpha-D-galactose. UDP-glucose + alpha-D-Galactose 1-phosphate <=> D-Glucose 1-phosphate + UDP-alpha-D-galactose (R00955, EC 2.7.7.12). Catalysed by UDPglucose--hexose-1-phosphate uridylyltransferase: galT (SP70585_1907).

UDP-D-FucNAc4N biosynthesis, UDP-GlcNAc => UDP-D-FucNAc4N (module M01037, complete in this genome):
1. UDP-N-acetyl-alpha-D-glucosamine => UDP-2-acetamido-4-dehydro-2,6-dideoxyglucose. UDP-N-acetyl-alpha-D-glucosamine <=> UDP-2-acetamido-4-dehydro-2,6-dideoxyglucose + H2O (R10266, EC 4.2.1.135). Catalysed by UDP-N-acetylglucosamine 4,6-dehydratase: SP70585_0166.
2. UDP-2-acetamido-4-dehydro-2,6-dideoxyglucose => UDP-2-acetamido-4-amino-2,4,6-trideoxy-D-galactose. UDP-2-acetamido-4-dehydro-2,6-dideoxyglucose + L-Glutamate <=> UDP-2-acetamido-4-amino-2,4,6-trideoxy-D-galactose + 2-Oxoglutarate (R13442, EC 2.6.1.-). Catalysed by UDP-4-amino-4,6-dideoxy-N-acetyl-beta-L-altrosamine / UDP-2-acetamido-4-dehydro-2,6-dideoxyglucose transaminase: SP70585_1891.

Further reactions:
  D-Fructose 6-phosphate <=> D-Mannose 6-phosphate. D-Mannose 6-phosphate <=> D-Fructose 6-phosphate (R00772, EC 5.3.1.8). Catalysed by mannose-6-phosphate isomerase: manA (SP70585_0782).
  UDP-glucose => UDP-glucuronate. UDP-glucose + H2O + 2 NAD+ <=> UDP-glucuronate + 2 NADH + 2 H+ (R00286, EC 1.1.1.22). Catalysed by UDPglucose 6-dehydrogenase: ugd (SP70585_0425).
  UDP-glucose <=> UDP-alpha-D-galactose (R00291, EC 5.1.3.2). Catalysed by UDP-glucose 4-epimerase: galE (SP70585_1647), SP70585_1923.
  D-Glucose 1-phosphate => ADP-glucose. ATP + D-Glucose 1-phosphate <=> Diphosphate + ADP-glucose (R00948, EC 2.7.7.27). Catalysed by glucose-1-phosphate adenylyltransferase: glgC (SP70585_1192), glgD (SP70585_1193).
  alpha-D-Glucose 6-phosphate <=> D-Fructose 6-phosphate (R13199, EC 5.3.1.9). Catalysed by glucose-6-phosphate isomerase: pgi (SP70585_2177).
  D-Fructose => D-Fructose 6-phosphate. ATP + D-Fructose <=> ADP + D-Fructose 6-phosphate (R00760, EC 2.7.1.4). Catalysed by fructokinase: SP70585_1760.

Modules complete in this genome:
  UDP-Glc biosynthesis, Glc => UDP-Glc (M00549)
  UDP-Gal biosynthesis, Gal => UDP-Gal (M00554)
  UDP-L-FucNAc biosynthesis, UDP-GlcNAc => UDP-L-FucNAc (M00923)
  UDP-GlcNAc biosynthesis, prokaryotes, Fru-6P => UDP-GlcNAc (M00909)
  UDP-MurNAc biosynthesis, Fru-6P => UDP-MurNAc (M00995)
  UDP-D-FucNAc4N biosynthesis, UDP-GlcNAc => UDP-D-FucNAc4N (M01037)
